One subsystem of Post-synaptic neuron GSMM (SchroederLabWSU/ecMMU1868-TPS), a genome-scale metabolic model of Mus musculus: 80 reactions and 37 genes.

1. GlcN-acylPI mannosyltransferase, endoplasmic reticulum
   0.1 Dolichyl Phosphate D-Mannose, Human Uterine Homolog [endoplasmic_reticulum] + Glucosaminyl-Acylphosphatidylinositol [endoplasmic_reticulum] + 172.878 prot_Q8C2R7 [cytoplasm] + 99.4583 prot_Q99LV7 [cytoplasm] -> 0.1 Dolichyl Phosphate [endoplasmic_reticulum] + H+ [endoplasmic_reticulum] + Mannosyl-Glucosaminyl-Acylphosphatidylinositiol (H2) [endoplasmic_reticulum]
   Genes: Pigm and Pigx

2. H2 phosphoethanolaminyl transferase, endoplasmic reticulum
   Mannosyl-Glucosaminyl-Acylphosphatidylinositiol (H2) [endoplasmic_reticulum] + Phosphatidylethanolamine [endoplasmic_reticulum] + 12.0099 prot_A0A087WQ32 [cytoplasm] -> Diglyceride [endoplasmic_reticulum] + Phosphoethanolaminyl-Mannosyl-Glucosylaminyl-Acylphosphatidylinositol (H5) [endoplasmic_reticulum]
   Genes: Pign

3. H5 mannosyltransferase, endoplasmic reticulum
   0.1 Dolichyl Phosphate D-Mannose, Human Uterine Homolog [endoplasmic_reticulum] + Phosphoethanolaminyl-Mannosyl-Glucosylaminyl-Acylphosphatidylinositol (H5) [endoplasmic_reticulum] + 191.062 prot_Q7TPN3 [cytoplasm] -> 0.1 Dolichyl Phosphate [endoplasmic_reticulum] + H+ [endoplasmic_reticulum] + (Mannosyl),(Phosphoethanolaminyl)-Mannosyl-Glucosylaminyl-Acylphosphatidylinositol (B) [endoplasmic_reticulum]
   Genes: Pigv

4. B mannosyltransferase, endoplasmic reticulum
   0.1 Dolichyl Phosphate D-Mannose, Human Uterine Homolog [endoplasmic_reticulum] + (Mannosyl),(Phosphoethanolaminyl)-Mannosyl-Glucosylaminyl-Acylphosphatidylinositol (B) [endoplasmic_reticulum] + 219.167 prot_Q9JJQ0 [cytoplasm] -> 0.1 Dolichyl Phosphate [endoplasmic_reticulum] + H+ [endoplasmic_reticulum] + (Dimannosyl),(Phosphoethanolaminyl)-Mannosyl-Glucosylaminyl-Acylphosphatidylinositol (H6) [endoplasmic_reticulum]
   Genes: Pigb

5. H6 phosphoethanolaminyl transferase, endoplasmic reticulum
   (Dimannosyl),(Phosphoethanolaminyl)-Mannosyl-Glucosylaminyl-Acylphosphatidylinositol (H6) [endoplasmic_reticulum] + Phosphatidylethanolamine [endoplasmic_reticulum] + 12.8861 prot_A2AG36 [cytoplasm] + 2.74723 prot_O09101 [cytoplasm] -> Diglyceride [endoplasmic_reticulum] + (Phosphoethanolaminyl-Dimannosyl),(Phosphoethanolaminyl)-Mannosyl-Glucosaminyl-Acylphosphatidylinositol (H7) [endoplasmic_reticulum]
   Genes: Pigo and Pigf

6. H7 phosphoethanolaminyl transferase, endoplasmic reticulum
   (Phosphoethanolaminyl-Dimannosyl),(Phosphoethanolaminyl)-Mannosyl-Glucosaminyl-Acylphosphatidylinositol (H7) [endoplasmic_reticulum] + Phosphatidylethanolamine [endoplasmic_reticulum] + 13.1077 prot_D3Z3Y1 [cytoplasm] + 2.99871 prot_O09101 [cytoplasm] -> Diglyceride [endoplasmic_reticulum] + Gpi Heparan Sulfate [endoplasmic_reticulum]
   Genes: Pigf and Pigg

7. H8 transamidase, endoplasmic reticulum
   Gpi Heparan Sulfate [endoplasmic_reticulum] + Glycophosphatidylinositol (Gpi)-Anchored Protein Precursor [endoplasmic_reticulum] + 0.0845891 prot_E9Q4I5 [cytoplasm] + 0.708853 prot_Q3U047 [cytoplasm] + 0.668247 prot_Q3U643 [cytoplasm] + 0.539144 prot_Q8K358 [cytoplasm] + 0.486003 prot_Q9CXY9 [cytoplasm] -> {[(Prot-PE-Man),(PE)-Man],[PE]}-Man-GlcN-AcylPI [endoplasmic_reticulum] + Glycophosphatidylinositol (Gpi) Signal Sequence (C-Terminal Peptide) [endoplasmic_reticulum]
   Genes: Pigk and Gpaa1 and Pigu and Pigs and Pigt

8. Glycophosphatidylinositol (GPI) deacylase, endoplasmic reticulum
   {[(Prot-PE-Man),(PE)-Man],[PE]}-Man-GlcN-AcylPI [endoplasmic_reticulum] + H2O [endoplasmic_reticulum] + 0.0124515 prot_Q3UUQ7 [cytoplasm] -> Deacylated-Glycophosphatidylinositol (Gpi)-Anchored Protein [endoplasmic_reticulum] + H+ [endoplasmic_reticulum] + Hexadecanoate (N-C16:0) [endoplasmic_reticulum]
   Genes: Pgap1

9. H7 mannosyltransferase, endoplasmic reticulum
   0.1 Dolichyl Phosphate D-Mannose, Human Uterine Homolog [endoplasmic_reticulum] + (Phosphoethanolaminyl-Dimannosyl),(Phosphoethanolaminyl)-Mannosyl-Glucosaminyl-Acylphosphatidylinositol (H7) [endoplasmic_reticulum] + 215.427 prot_Q8BTP0 [cytoplasm] -> 0.1 Dolichyl Phosphate [endoplasmic_reticulum] + H+ [endoplasmic_reticulum] + ({[(Mannosyl),(Phosphoethanolaminyl)]-Dimannosyl},{Phosphoethanolaminyl})-Mannosyl-Glucosaminyl-Acylphosphatidylinositol (M4B) (Mem2Emgacpail Heparan Sulfate) [endoplasmic_reticulum]
   Genes: Pigz

10. M4B transamidase, endoplasmic reticulum
   ({[(Mannosyl),(Phosphoethanolaminyl)]-Dimannosyl},{Phosphoethanolaminyl})-Mannosyl-Glucosaminyl-Acylphosphatidylinositol (M4B) (Mem2Emgacpail Heparan Sulfate) [endoplasmic_reticulum] + Glycophosphatidylinositol (Gpi)-Anchored Protein Precursor [endoplasmic_reticulum] + 0.0845891 prot_E9Q4I5 [cytoplasm] + 0.708853 prot_Q3U047 [cytoplasm] + 0.668247 prot_Q3U643 [cytoplasm] + 0.539144 prot_Q8K358 [cytoplasm] + 0.486003 prot_Q9CXY9 [cytoplasm] -> Glycophosphatidylinositol (Gpi) Signal Sequence (C-Terminal Peptide) [endoplasmic_reticulum] + ({[(mannosyl),(phosphoethanolaminyl)]-dimannosyl},{phosphoethanolaminyl})-mannosyl-glucosaminyl-acylphosphatidylinositol-Protein (M4B) [endoplasmic_reticulum]
   Genes: Pigk and Pigu and Gpaa1 and Pigs and Pigt

11. H7' transamidase, endoplasmic reticulum
   (Phosphoethanolaminyl-Dimannosyl),(Phosphoethanolaminyl)-Mannosyl-Glucosaminyl-Acylphosphatidylinositol (H7) [endoplasmic_reticulum] + Glycophosphatidylinositol (Gpi)-Anchored Protein Precursor [endoplasmic_reticulum] + 0.0845891 prot_E9Q4I5 [cytoplasm] + 0.708853 prot_Q3U047 [cytoplasm] + 0.668247 prot_Q3U643 [cytoplasm] + 0.539144 prot_Q8K358 [cytoplasm] + 0.486003 prot_Q9CXY9 [cytoplasm] -> (Phosphoethanolaminyl-Dimannosyl),(Phosphoethanolaminyl)-Mannosyl-Glucosaminyl-Acylphosphatidylinositol [endoplasmic_reticulum] + Glycophosphatidylinositol (Gpi) Signal Sequence (C-Terminal Peptide) [endoplasmic_reticulum]
   Genes: Pigk and Gpaa1 and Pigu and Pigs and Pigt

12. Glycophosphatidylinositol (GPI) deacylase, endoplasmic reticulum
   (Phosphoethanolaminyl-Dimannosyl),(Phosphoethanolaminyl)-Mannosyl-Glucosaminyl-Acylphosphatidylinositol [endoplasmic_reticulum] + H2O [endoplasmic_reticulum] + 0.0124515 prot_Q3UUQ7 [cytoplasm] -> Deacylated-(Phosphoethanolaminyl-Dimannosyl),(Phosphoethanolaminyl)-Mannosyl-Glucosaminyl-Acylphosphatidylinositol [endoplasmic_reticulum] + H+ [endoplasmic_reticulum] + Hexadecanoate (N-C16:0) [endoplasmic_reticulum]
   Genes: Pgap1

13. H6 phosphoethanolaminyl transferase, endoplasmic reticulum
   (Dimannosyl),(Phosphoethanolaminyl)-Mannosyl-Glucosylaminyl-Acylphosphatidylinositol (H6) [endoplasmic_reticulum] + Phosphatidylethanolamine [endoplasmic_reticulum] + 12.8861 prot_A2AG36 [cytoplasm] + 2.74723 prot_O09101 [cytoplasm] -> Diglyceride [endoplasmic_reticulum] + (Phosphoethanolaminyl-Dimannosyl),(Phosphoethanolaminyl)-Mannosyl-Glucosaminyl-Acylphosphatidylinositol (H7) [endoplasmic_reticulum]
   Genes: Pigf and Pigo

14. H6 mannosyltransferase, endoplasmic reticulum
   0.1 Dolichyl Phosphate D-Mannose, Human Uterine Homolog [endoplasmic_reticulum] + (Dimannosyl),(Phosphoethanolaminyl)-Mannosyl-Glucosylaminyl-Acylphosphatidylinositol (H6) [endoplasmic_reticulum] + 215.427 prot_Q8BTP0 [cytoplasm] -> 0.1 Dolichyl Phosphate [endoplasmic_reticulum] + H+ [endoplasmic_reticulum] + (Trimannosyl),(Phosphoethanolaminyl)-Mannosyl-Glucosaminyl-Acylphosphatidylinositol (M4C) [endoplasmic_reticulum]
   Genes: Pigz

15. M4C phosphoethanolaminyl transferase, endoplasmic reticulum
   (Trimannosyl),(Phosphoethanolaminyl)-Mannosyl-Glucosaminyl-Acylphosphatidylinositol (M4C) [endoplasmic_reticulum] + Phosphatidylethanolamine [endoplasmic_reticulum] + 12.8861 prot_A2AG36 [cytoplasm] + 2.74723 prot_O09101 [cytoplasm] -> Diglyceride [endoplasmic_reticulum] + ({[(Mannosyl),(Phosphoethanolaminyl)]-Dimannosyl},{Phosphoethanolaminyl})-Mannosyl-Glucosaminyl-Acylphosphatidylinositol (M4B) (Mem2Emgacpail Heparan Sulfate) [endoplasmic_reticulum]
   Genes: Pigo and Pigf

16. M4C phosphoethanolaminyl transferase, endoplasmic reticulum
   (Trimannosyl),(Phosphoethanolaminyl)-Mannosyl-Glucosaminyl-Acylphosphatidylinositol (M4C) [endoplasmic_reticulum] + Phosphatidylethanolamine [endoplasmic_reticulum] + 12.8861 prot_A2AG36 [cytoplasm] + 2.74723 prot_O09101 [cytoplasm] -> Diglyceride [endoplasmic_reticulum] + ({[(Mannosyl),(Phosphoethanolaminyl)]-Dimannosyl},{Phosphoethanolaminyl})-Mannosyl-Glucosaminyl-Acylphosphatidylinositol (M4B) (Mem2Emgacpail Heparan Sulfate) [endoplasmic_reticulum]
   Genes: Pigf and Pigo

17. H2 mannosyltransferase, endoplasmic reticulum
   0.1 Dolichyl Phosphate D-Mannose, Human Uterine Homolog [endoplasmic_reticulum] + Mannosyl-Glucosaminyl-Acylphosphatidylinositiol (H2) [endoplasmic_reticulum] + 191.062 prot_Q7TPN3 [cytoplasm] -> 0.1 Dolichyl Phosphate [endoplasmic_reticulum] + H+ [endoplasmic_reticulum] + Dimannosyl-Glucosaminyl-Acylphosphatidylinositol (H3) [endoplasmic_reticulum]
   Genes: Pigv

18. H3 phosphoethanolaminyl transferase, endoplasmic reticulum
   Dimannosyl-Glucosaminyl-Acylphosphatidylinositol (H3) [endoplasmic_reticulum] + Phosphatidylethanolamine [endoplasmic_reticulum] + 12.0099 prot_A0A087WQ32 [cytoplasm] -> Diglyceride [endoplasmic_reticulum] + (Mannosyl),(Phosphoethanolaminyl)-Mannosyl-Glucosylaminyl-Acylphosphatidylinositol (B) [endoplasmic_reticulum]
   Genes: Pign

19. H3 mannosyltransferase, endoplasmic reticulum
   0.1 Dolichyl Phosphate D-Mannose, Human Uterine Homolog [endoplasmic_reticulum] + Dimannosyl-Glucosaminyl-Acylphosphatidylinositol (H3) [endoplasmic_reticulum] + 219.167 prot_Q9JJQ0 [cytoplasm] -> 0.1 Dolichyl Phosphate [endoplasmic_reticulum] + H+ [endoplasmic_reticulum] + Trimannosyl-Glucosaminyl-Acylphosphatidylinositol (H4) [endoplasmic_reticulum]
   Genes: Pigb

20. H4 phosphoethanolaminyl transferase, endoplasmic reticulum
   Trimannosyl-Glucosaminyl-Acylphosphatidylinositol (H4) [endoplasmic_reticulum] + Phosphatidylethanolamine [endoplasmic_reticulum] + 12.0099 prot_A0A087WQ32 [cytoplasm] -> Diglyceride [endoplasmic_reticulum] + (Dimannosyl),(Phosphoethanolaminyl)-Mannosyl-Glucosylaminyl-Acylphosphatidylinositol (H6) [endoplasmic_reticulum]
   Genes: Pign

21. H7' phosphoethanolaminyl transferase, endoplasmic reticulum
   (Phosphoethanolaminyl-Mannosyl),(Phosphoethanolaminyl)-Dimannosyl-Glucosaminyl-Acylphosphatidylinositol (H7) [endoplasmic_reticulum] + Phosphatidylethanolamine [endoplasmic_reticulum] + 12.0099 prot_A0A087WQ32 [cytoplasm] -> Diglyceride [endoplasmic_reticulum] + Gpi Heparan Sulfate [endoplasmic_reticulum]
   Genes: Pign

22. 1-Phosphatidylinositol-4-Phosphate 5-Kinase
   ATP [nucleus] + 1-Phosphatidyl-1D-Myo-Inositol 3-Phosphate [nucleus] + 0.910841 prot_standard [cytoplasm] -> ADP [nucleus] + H+ [nucleus] + 1-Phosphatidyl-1D-Myo-Inositol 3,5-Bisphosphate [nucleus]

23. N-acetylglucosaminylphosphatidylinositol deacetylase, EC 3.5.1.89
   6-(N-Acetyl-Alpha-D-Glucosaminyl)-1-Phosphatidyl-1D-Myo-Inositol + H2O + 0.498536 prot_Q5SX19 -> Acetate + D-Glucosaminylphosphatidylinositol  (cytoplasm)
   Genes: Pigl

24. Glucosaminylphosphatidyl inositol acetyltransferase
   D-Glucosaminylphosphatidylinositol + Palmitoyl Coenzyme A (N-C16:0 Coenzyme A) + 2.12086 prot_Q8C398 -> CoA + Glucosaminyl-Acylphosphatidylinositol  (cytoplasm)
   Genes: Pigw

25. Phosphatidylinositol-3,5-bisphosphate 3-phosphatase
   H2O + 1-Phosphatidyl-1D-Myo-Inositol 3,5-Bisphosphate + 1.23829 prot_Q80U24 -> 1-Phosphatidyl-1D-Myo-Inositol 5-Phosphate + Orthophosphate  (cytoplasm)
   Genes: Mtmr3

26. Phosphatidylinositol-3,5-bisphosphate 3-phosphatase (reversible)
   1-Phosphatidyl-1D-Myo-Inositol 5-Phosphate + Orthophosphate + 1.23829 prot_Q80U24 -> H2O + 1-Phosphatidyl-1D-Myo-Inositol 3,5-Bisphosphate  (cytoplasm)
   Genes: Mtmr3

27. Phosphatidylinositol-3,5-bisphosphate 3-phosphatase
   H2O + 1-Phosphatidyl-1D-Myo-Inositol 3,5-Bisphosphate + 0.255879 prot_B8JJF6 -> 1-Phosphatidyl-1D-Myo-Inositol 5-Phosphate + Orthophosphate  (cytoplasm)
   Genes: Mtmr2

28. Phosphatidylinositol-3,5-bisphosphate 3-phosphatase (reversible)
   1-Phosphatidyl-1D-Myo-Inositol 5-Phosphate + Orthophosphate + 0.255879 prot_B8JJF6 -> H2O + 1-Phosphatidyl-1D-Myo-Inositol 3,5-Bisphosphate  (cytoplasm)
   Genes: Mtmr2

29. Phosphatidylinositol-3-phosphate 3-phosphatase
   H2O + 1-Phosphatidyl-1D-Myo-Inositol 3-Phosphate + 0.910841 prot_standard -> 1-Phosphatidyl-1D-Myo-Inositol + Orthophosphate  (cytoplasm)

30. Phosphatidylinositol-3-phosphate 3-phosphatase (reversible)
   1-Phosphatidyl-1D-Myo-Inositol + Orthophosphate + 0.910841 prot_standard -> H2O + 1-Phosphatidyl-1D-Myo-Inositol 3-Phosphate  (cytoplasm)

31. Phosphatidylinositol N-acetylglucosaminyltransferase
   1-Phosphatidyl-1D-Myo-Inositol + 189.128 prot_A2AIH5 + 62.5417 prot_B8JK66 + 43.1667 prot_E0CXW3 + 117 prot_Q3TDK1 + 230.083 prot_Q3TF56 + 73.1875 prot_Q5M9N4 + Uridine-5'-Diphosphate-N-Acetyl-Alpha-D-Glucosamine -> 6-(N-Acetyl-Alpha-D-Glucosaminyl)-1-Phosphatidyl-1D-Myo-Inositol + H+ + Uridine Diphosphate  (cytoplasm)
   Genes: Pigc and Pigp and Pigh and Piga and Pigq and Dpm2

32. Phosphatidylinositol N-acetylglucosaminyltransferase
   1-Phosphatidyl-1D-Myo-Inositol + 189.128 prot_A2AIH5 + 62.5417 prot_B8JK66 + 43.1667 prot_E0CXW3 + 117 prot_Q3TDK1 + 230.083 prot_Q3TF56 + 73.1875 prot_Q5M9N4 + Uridine-5'-Diphosphate-N-Acetyl-Alpha-D-Glucosamine -> 6-(N-Acetyl-Alpha-D-Glucosaminyl)-1-Phosphatidyl-1D-Myo-Inositol + H+ + Uridine Diphosphate  (cytoplasm)
   Genes: Pigc and Pigp and Pigq and Pigh and Piga and Dpm2

33. Phosphatidylinositol N-acetylglucosaminyltransferase
   1-Phosphatidyl-1D-Myo-Inositol + 189.128 prot_A2AIH5 + 62.5417 prot_B8JK66 + 43.1667 prot_E0CXW3 + 117 prot_Q3TDK1 + 230.083 prot_Q3TF56 + 73.1875 prot_Q5M9N4 + Uridine-5'-Diphosphate-N-Acetyl-Alpha-D-Glucosamine -> 6-(N-Acetyl-Alpha-D-Glucosaminyl)-1-Phosphatidyl-1D-Myo-Inositol + H+ + Uridine Diphosphate  (cytoplasm)
   Genes: Pigc and Pigq and Pigp and Piga and Pigh and Dpm2

34. Phosphatidylinositol N-acetylglucosaminyltransferase
   1-Phosphatidyl-1D-Myo-Inositol + 189.128 prot_A2AIH5 + 62.5417 prot_B8JK66 + 43.1667 prot_E0CXW3 + 117 prot_Q3TDK1 + 230.083 prot_Q3TF56 + 73.1875 prot_Q5M9N4 + Uridine-5'-Diphosphate-N-Acetyl-Alpha-D-Glucosamine -> 6-(N-Acetyl-Alpha-D-Glucosaminyl)-1-Phosphatidyl-1D-Myo-Inositol + H+ + Uridine Diphosphate  (cytoplasm)
   Genes: Pigp and Pigh and Piga and Pigq and Dpm2 and Pigc

35. Phosphatidylinositol N-acetylglucosaminyltransferase
   1-Phosphatidyl-1D-Myo-Inositol + 189.128 prot_A2AIH5 + 62.5417 prot_B8JK66 + 43.1667 prot_E0CXW3 + 117 prot_Q3TDK1 + 230.083 prot_Q3TF56 + 73.1875 prot_Q5M9N4 + Uridine-5'-Diphosphate-N-Acetyl-Alpha-D-Glucosamine -> 6-(N-Acetyl-Alpha-D-Glucosaminyl)-1-Phosphatidyl-1D-Myo-Inositol + H+ + Uridine Diphosphate  (cytoplasm)
   Genes: Pigp and Pigq and Pigh and Piga and Pigc and Dpm2

36. Phosphatidylinositol N-acetylglucosaminyltransferase
   1-Phosphatidyl-1D-Myo-Inositol + 189.128 prot_A2AIH5 + 62.5417 prot_B8JK66 + 43.1667 prot_E0CXW3 + 117 prot_Q3TDK1 + 230.083 prot_Q3TF56 + 73.1875 prot_Q5M9N4 + Uridine-5'-Diphosphate-N-Acetyl-Alpha-D-Glucosamine -> 6-(N-Acetyl-Alpha-D-Glucosaminyl)-1-Phosphatidyl-1D-Myo-Inositol + H+ + Uridine Diphosphate  (cytoplasm)
   Genes: Pigp and Pigh and Piga and Pigq and Pigc and Dpm2

37. Phosphatidylinositol N-acetylglucosaminyltransferase
   1-Phosphatidyl-1D-Myo-Inositol + 189.128 prot_A2AIH5 + 62.5417 prot_B8JK66 + 43.1667 prot_E0CXW3 + 117 prot_Q3TDK1 + 230.083 prot_Q3TF56 + 73.1875 prot_Q5M9N4 + Uridine-5'-Diphosphate-N-Acetyl-Alpha-D-Glucosamine -> 6-(N-Acetyl-Alpha-D-Glucosaminyl)-1-Phosphatidyl-1D-Myo-Inositol + H+ + Uridine Diphosphate  (cytoplasm)
   Genes: Pigc and Pigp and Piga and Pigq and Pigh and Dpm2

38. Phosphatidylinositol N-acetylglucosaminyltransferase
   1-Phosphatidyl-1D-Myo-Inositol + 189.128 prot_A2AIH5 + 62.5417 prot_B8JK66 + 43.1667 prot_E0CXW3 + 117 prot_Q3TDK1 + 230.083 prot_Q3TF56 + 73.1875 prot_Q5M9N4 + Uridine-5'-Diphosphate-N-Acetyl-Alpha-D-Glucosamine -> 6-(N-Acetyl-Alpha-D-Glucosaminyl)-1-Phosphatidyl-1D-Myo-Inositol + H+ + Uridine Diphosphate  (cytoplasm)
   Genes: Pigp and Piga and Pigq and Pigh and Dpm2 and Pigc

39. Phosphatidylinositol N-acetylglucosaminyltransferase
   1-Phosphatidyl-1D-Myo-Inositol + 189.128 prot_A2AIH5 + 62.5417 prot_B8JK66 + 43.1667 prot_E0CXW3 + 117 prot_Q3TDK1 + 230.083 prot_Q3TF56 + 73.1875 prot_Q5M9N4 + Uridine-5'-Diphosphate-N-Acetyl-Alpha-D-Glucosamine -> 6-(N-Acetyl-Alpha-D-Glucosaminyl)-1-Phosphatidyl-1D-Myo-Inositol + H+ + Uridine Diphosphate  (cytoplasm)
   Genes: Pigp and Piga and Pigq and Pigh and Pigc and Dpm2

40. Phosphatidylinositol N-acetylglucosaminyltransferase
   1-Phosphatidyl-1D-Myo-Inositol + 189.128 prot_A2AIH5 + 62.5417 prot_B8JK66 + 43.1667 prot_E0CXW3 + 117 prot_Q3TDK1 + 230.083 prot_Q3TF56 + 73.1875 prot_Q5M9N4 + Uridine-5'-Diphosphate-N-Acetyl-Alpha-D-Glucosamine -> 6-(N-Acetyl-Alpha-D-Glucosaminyl)-1-Phosphatidyl-1D-Myo-Inositol + H+ + Uridine Diphosphate  (cytoplasm)
   Genes: Pigq and Pigp and Piga and Pigh and Pigc and Dpm2

41. Phosphatidylinositol N-acetylglucosaminyltransferase
   1-Phosphatidyl-1D-Myo-Inositol + 189.128 prot_A2AIH5 + 62.5417 prot_B8JK66 + 43.1667 prot_E0CXW3 + 117 prot_Q3TDK1 + 230.083 prot_Q3TF56 + 73.1875 prot_Q5M9N4 + Uridine-5'-Diphosphate-N-Acetyl-Alpha-D-Glucosamine -> 6-(N-Acetyl-Alpha-D-Glucosaminyl)-1-Phosphatidyl-1D-Myo-Inositol + H+ + Uridine Diphosphate  (cytoplasm)
   Genes: Pigp and Pigh and Pigq and Piga and Pigc and Dpm2

42. Phosphatidylinositol N-acetylglucosaminyltransferase
   1-Phosphatidyl-1D-Myo-Inositol + 189.128 prot_A2AIH5 + 62.5417 prot_B8JK66 + 43.1667 prot_E0CXW3 + 117 prot_Q3TDK1 + 230.083 prot_Q3TF56 + 73.1875 prot_Q5M9N4 + Uridine-5'-Diphosphate-N-Acetyl-Alpha-D-Glucosamine -> 6-(N-Acetyl-Alpha-D-Glucosaminyl)-1-Phosphatidyl-1D-Myo-Inositol + H+ + Uridine Diphosphate  (cytoplasm)
   Genes: Pigc and Pigp and Pigh and Pigq and Piga and Dpm2

43. Phosphatidylinositol N-acetylglucosaminyltransferase
   1-Phosphatidyl-1D-Myo-Inositol + 189.128 prot_A2AIH5 + 62.5417 prot_B8JK66 + 43.1667 prot_E0CXW3 + 117 prot_Q3TDK1 + 230.083 prot_Q3TF56 + 73.1875 prot_Q5M9N4 + Uridine-5'-Diphosphate-N-Acetyl-Alpha-D-Glucosamine -> 6-(N-Acetyl-Alpha-D-Glucosaminyl)-1-Phosphatidyl-1D-Myo-Inositol + H+ + Uridine Diphosphate  (cytoplasm)
   Genes: Pigp and Pigc and Pigq and Piga and Pigh and Dpm2

44. Phosphatidylinositol N-acetylglucosaminyltransferase
   1-Phosphatidyl-1D-Myo-Inositol + 189.128 prot_A2AIH5 + 62.5417 prot_B8JK66 + 43.1667 prot_E0CXW3 + 117 prot_Q3TDK1 + 230.083 prot_Q3TF56 + 73.1875 prot_Q5M9N4 + Uridine-5'-Diphosphate-N-Acetyl-Alpha-D-Glucosamine -> 6-(N-Acetyl-Alpha-D-Glucosaminyl)-1-Phosphatidyl-1D-Myo-Inositol + H+ + Uridine Diphosphate  (cytoplasm)
   Genes: Pigq and Pigp and Piga and Pigh and Dpm2 and Pigc

45. Phosphatidylinositol N-acetylglucosaminyltransferase
   1-Phosphatidyl-1D-Myo-Inositol + 189.128 prot_A2AIH5 + 62.5417 prot_B8JK66 + 43.1667 prot_E0CXW3 + 117 prot_Q3TDK1 + 230.083 prot_Q3TF56 + 73.1875 prot_Q5M9N4 + Uridine-5'-Diphosphate-N-Acetyl-Alpha-D-Glucosamine -> 6-(N-Acetyl-Alpha-D-Glucosaminyl)-1-Phosphatidyl-1D-Myo-Inositol + H+ + Uridine Diphosphate  (cytoplasm)
   Genes: Pigp and Pigq and Pigh and Piga and Dpm2 and Pigc

46. Phosphatidylinositol N-acetylglucosaminyltransferase
   1-Phosphatidyl-1D-Myo-Inositol + 189.128 prot_A2AIH5 + 62.5417 prot_B8JK66 + 43.1667 prot_E0CXW3 + 117 prot_Q3TDK1 + 230.083 prot_Q3TF56 + 73.1875 prot_Q5M9N4 + Uridine-5'-Diphosphate-N-Acetyl-Alpha-D-Glucosamine -> 6-(N-Acetyl-Alpha-D-Glucosaminyl)-1-Phosphatidyl-1D-Myo-Inositol + H+ + Uridine Diphosphate  (cytoplasm)
   Genes: Pigq and Pigp and Pigh and Piga and Pigc and Dpm2

47. Phosphatidylinositol N-acetylglucosaminyltransferase
   1-Phosphatidyl-1D-Myo-Inositol + 189.128 prot_A2AIH5 + 62.5417 prot_B8JK66 + 43.1667 prot_E0CXW3 + 117 prot_Q3TDK1 + 230.083 prot_Q3TF56 + 73.1875 prot_Q5M9N4 + Uridine-5'-Diphosphate-N-Acetyl-Alpha-D-Glucosamine -> 6-(N-Acetyl-Alpha-D-Glucosaminyl)-1-Phosphatidyl-1D-Myo-Inositol + H+ + Uridine Diphosphate  (cytoplasm)
   Genes: Pigp and Pigq and Piga and Pigh and Pigc and Dpm2

48. Phosphatidylinositol N-acetylglucosaminyltransferase
   1-Phosphatidyl-1D-Myo-Inositol + 189.128 prot_A2AIH5 + 62.5417 prot_B8JK66 + 43.1667 prot_E0CXW3 + 117 prot_Q3TDK1 + 230.083 prot_Q3TF56 + 73.1875 prot_Q5M9N4 + Uridine-5'-Diphosphate-N-Acetyl-Alpha-D-Glucosamine -> 6-(N-Acetyl-Alpha-D-Glucosaminyl)-1-Phosphatidyl-1D-Myo-Inositol + H+ + Uridine Diphosphate  (cytoplasm)
   Genes: Pigp and Piga and Pigh and Pigq and Dpm2 and Pigc

49. Phosphatidylinositol N-acetylglucosaminyltransferase
   1-Phosphatidyl-1D-Myo-Inositol + 189.128 prot_A2AIH5 + 62.5417 prot_B8JK66 + 43.1667 prot_E0CXW3 + 117 prot_Q3TDK1 + 230.083 prot_Q3TF56 + 73.1875 prot_Q5M9N4 + Uridine-5'-Diphosphate-N-Acetyl-Alpha-D-Glucosamine -> 6-(N-Acetyl-Alpha-D-Glucosaminyl)-1-Phosphatidyl-1D-Myo-Inositol + H+ + Uridine Diphosphate  (cytoplasm)
   Genes: Pigc and Pigp and Pigq and Piga and Pigh and Dpm2

50. Phosphatidylinositol N-acetylglucosaminyltransferase
   1-Phosphatidyl-1D-Myo-Inositol + 189.128 prot_A2AIH5 + 62.5417 prot_B8JK66 + 43.1667 prot_E0CXW3 + 117 prot_Q3TDK1 + 230.083 prot_Q3TF56 + 73.1875 prot_Q5M9N4 + Uridine-5'-Diphosphate-N-Acetyl-Alpha-D-Glucosamine -> 6-(N-Acetyl-Alpha-D-Glucosaminyl)-1-Phosphatidyl-1D-Myo-Inositol + H+ + Uridine Diphosphate  (cytoplasm)
   Genes: Pigp and Pigq and Piga and Pigh and Dpm2 and Pigc

51. Phosphatidylinositol N-acetylglucosaminyltransferase
   1-Phosphatidyl-1D-Myo-Inositol + 189.128 prot_A2AIH5 + 62.5417 prot_B8JK66 + 43.1667 prot_E0CXW3 + 117 prot_Q3TDK1 + 230.083 prot_Q3TF56 + 73.1875 prot_Q5M9N4 + Uridine-5'-Diphosphate-N-Acetyl-Alpha-D-Glucosamine -> 6-(N-Acetyl-Alpha-D-Glucosaminyl)-1-Phosphatidyl-1D-Myo-Inositol + H+ + Uridine Diphosphate  (cytoplasm)
   Genes: Pigp and Piga and Pigh and Pigq and Pigc and Dpm2

52. Phosphatidylinositol N-acetylglucosaminyltransferase
   1-Phosphatidyl-1D-Myo-Inositol + 189.128 prot_A2AIH5 + 62.5417 prot_B8JK66 + 43.1667 prot_E0CXW3 + 117 prot_Q3TDK1 + 230.083 prot_Q3TF56 + 73.1875 prot_Q5M9N4 + Uridine-5'-Diphosphate-N-Acetyl-Alpha-D-Glucosamine -> 6-(N-Acetyl-Alpha-D-Glucosaminyl)-1-Phosphatidyl-1D-Myo-Inositol + H+ + Uridine Diphosphate  (cytoplasm)
   Genes: Pigp and Pigh and Pigq and Piga and Dpm2 and Pigc

53. Phosphatidylinositol N-acetylglucosaminyltransferase
   1-Phosphatidyl-1D-Myo-Inositol + 189.128 prot_A2AIH5 + 62.5417 prot_B8JK66 + 43.1667 prot_E0CXW3 + 117 prot_Q3TDK1 + 230.083 prot_Q3TF56 + 73.1875 prot_Q5M9N4 + Uridine-5'-Diphosphate-N-Acetyl-Alpha-D-Glucosamine -> 6-(N-Acetyl-Alpha-D-Glucosaminyl)-1-Phosphatidyl-1D-Myo-Inositol + H+ + Uridine Diphosphate  (cytoplasm)
   Genes: Pigc and Pigp and Piga and Pigh and Pigq and Dpm2

54. Phospholipase D
   H2O + 1-Phosphatidyl-1D-Myo-Inositol + 1.15298 prot_Q80ZW1 -> H+ + Myo-Inositol + Phosphatidate  (cytoplasm)
   Genes: Pld2

55. Phospholipase D (reversible)
   H+ + Myo-Inositol + Phosphatidate + 1.07596 prot_Q80ZW1 -> H2O + 1-Phosphatidyl-1D-Myo-Inositol  (cytoplasm)
   Genes: Pld2

56. Phosphatidylinositol-4-phosphate 4-phosphatase, nuclear
   H2O [nucleus] + 1-Phosphatidyl-1D-Myo-Inositol 4-Phosphate [nucleus] + 0.910841 prot_standard [cytoplasm] -> 1-Phosphatidyl-1D-Myo-Inositol [nucleus] + Orthophosphate [nucleus]

57. Phosphatidylinositol-4-phosphate 4-phosphatase, nuclear (reversible)
   1-Phosphatidyl-1D-Myo-Inositol [nucleus] + Orthophosphate [nucleus] + 0.910841 prot_standard [cytoplasm] -> H2O [nucleus] + 1-Phosphatidyl-1D-Myo-Inositol 4-Phosphate [nucleus]

58. Phosphatidylinositol-3,4,5-Trisphosphate 3-Phosphatase (reversible)
   1-Phosphatidyl-1D-Myo-Inositol [nucleus] + Orthophosphate [nucleus] + 0.910841 prot_standard [cytoplasm] -> H2O [nucleus] + 1-Phosphatidyl-1D-Myo-Inositol 5-Phosphate [nucleus]

59. Phosphatidylinositol-3,4-Bisphosphate 4-Phosphatase (reversible)
   1-Phosphatidyl-1D-Myo-Inositol 5-Phosphate [nucleus] + Orthophosphate [nucleus] + 0.910841 prot_standard [cytoplasm] -> H2O [nucleus] + Phosphatidylinositol 4,5-Bisphosphate [nucleus]

60. Phosphatidylinositol-3,4-Bisphosphate 4-Phosphatase
   H2O [nucleus] + Phosphatidylinositol 4,5-Bisphosphate [nucleus] + 0.910841 prot_standard [cytoplasm] -> 1-Phosphatidyl-1D-Myo-Inositol 5-Phosphate [nucleus] + Orthophosphate [nucleus]

61. Phosphatidylinositol-3,4,5-Trisphosphate 3-Phosphatase
   H2O [nucleus] + 1-Phosphatidyl-1D-Myo-Inositol 5-Phosphate [nucleus] + 0.910841 prot_standard [cytoplasm] -> 1-Phosphatidyl-1D-Myo-Inositol [nucleus] + Orthophosphate [nucleus]

62. Phosphatidylinositol 3-Kinase
   ATP [nucleus] + 1-Phosphatidyl-1D-Myo-Inositol 5-Phosphate [nucleus] + 0.195807 prot_Q3UWW7 [cytoplasm] -> ADP [nucleus] + H+ [nucleus] + 1-Phosphatidyl-1D-Myo-Inositol 3,5-Bisphosphate [nucleus]
   Genes: Pik3c2a

63. Phosphatidylinositol 3-Kinase
   ATP [nucleus] + 1-Phosphatidyl-1D-Myo-Inositol 5-Phosphate [nucleus] + 0.791952 prot_A0A6I8MWY4 [cytoplasm] -> ADP [nucleus] + H+ [nucleus] + 1-Phosphatidyl-1D-Myo-Inositol 3,5-Bisphosphate [nucleus]
   Genes: Pik3c2b

64. Phosphatidylinositol 3-Kinase
   ATP [nucleus] + 1-Phosphatidyl-1D-Myo-Inositol 5-Phosphate [nucleus] + 1.34968 prot_Q8C1V0 [cytoplasm] -> ADP [nucleus] + H+ [nucleus] + 1-Phosphatidyl-1D-Myo-Inositol 3,5-Bisphosphate [nucleus]
   Genes: Pik3c2g

65. 1-Phosphatidylinositol-4-Phosphate 5-Kinase
   ATP [endoplasmic_reticulum] + 1-Phosphatidyl-1D-Myo-Inositol [endoplasmic_reticulum] + 653.757 prot_F6RJE8 [cytoplasm] -> ADP [endoplasmic_reticulum] + H+ [endoplasmic_reticulum] + 1-Phosphatidyl-1D-Myo-Inositol 5-Phosphate [endoplasmic_reticulum]
   Genes: Pip4k2a

66. Phosphatidylinositol-3,4,5-Trisphosphate 3-Phosphatase
   H2O [endoplasmic_reticulum] + 1-Phosphatidyl-1D-Myo-Inositol 5-Phosphate [endoplasmic_reticulum] + 0.138872 prot_A0A1B0GS38 [cytoplasm] -> 1-Phosphatidyl-1D-Myo-Inositol [endoplasmic_reticulum] + Orthophosphate [endoplasmic_reticulum]
   Genes: Tpte

67. 1-Phosphatidylinositol-4-Phosphate 5-Kinase
   ATP [endoplasmic_reticulum] + 1-Phosphatidyl-1D-Myo-Inositol [endoplasmic_reticulum] + 1251.83 prot_Q3UJ95 [cytoplasm] -> ADP [endoplasmic_reticulum] + H+ [endoplasmic_reticulum] + 1-Phosphatidyl-1D-Myo-Inositol 5-Phosphate [endoplasmic_reticulum]
   Genes: Pip4k2b

68. 1-Phosphatidylinositol-4-Phosphate 5-Kinase
   ATP [endoplasmic_reticulum] + 1-Phosphatidyl-1D-Myo-Inositol [endoplasmic_reticulum] + 1252.28 prot_Q91XU3 [cytoplasm] -> ADP [endoplasmic_reticulum] + H+ [endoplasmic_reticulum] + 1-Phosphatidyl-1D-Myo-Inositol 5-Phosphate [endoplasmic_reticulum]
   Genes: Pip4k2c

69. Phosphatidylinositol-3,4,5-Trisphosphate 3-Phosphatase (reversible)
   1-Phosphatidyl-1D-Myo-Inositol [endoplasmic_reticulum] + Orthophosphate [endoplasmic_reticulum] + 0.138872 prot_A0A1B0GS38 [cytoplasm] -> H2O [endoplasmic_reticulum] + 1-Phosphatidyl-1D-Myo-Inositol 5-Phosphate [endoplasmic_reticulum]
   Genes: Tpte

70. Phospholipase D
   H2O [endoplasmic_reticulum] + 1-Phosphatidyl-1D-Myo-Inositol [endoplasmic_reticulum] + 37.0278 prot_D6RH77 [cytoplasm] -> H+ [endoplasmic_reticulum] + Myo-Inositol [endoplasmic_reticulum] + Phosphatidate [endoplasmic_reticulum]
   Genes: Pld1

71. Phospholipase D (reversible)
   H+ [endoplasmic_reticulum] + Myo-Inositol [endoplasmic_reticulum] + Phosphatidate [endoplasmic_reticulum] + 37.0278 prot_D6RH77 [cytoplasm] -> H2O [endoplasmic_reticulum] + 1-Phosphatidyl-1D-Myo-Inositol [endoplasmic_reticulum]
   Genes: Pld1

72. Phosphatidylinositol-3,4-Bisphosphate 4-Phosphatase
   H2O [mitochondrion] + Phosphatidylinositol 4,5-Bisphosphate [mitochondrion] + 0.0245231 prot_Q148P2 [cytoplasm] -> 1-Phosphatidyl-1D-Myo-Inositol 5-Phosphate [mitochondrion] + Orthophosphate [mitochondrion]
   Genes: Oxsm

73. Phosphatidylinositol-3,4-Bisphosphate 4-Phosphatase (reversible)
   1-Phosphatidyl-1D-Myo-Inositol 5-Phosphate [mitochondrion] + Orthophosphate [mitochondrion] + 0.0245231 prot_Q148P2 [cytoplasm] -> H2O [mitochondrion] + Phosphatidylinositol 4,5-Bisphosphate [mitochondrion]
   Genes: Oxsm

74. 1-Phosphatidylinositol 4-Kinase
   1-Phosphatidyl-1D-Myo-Inositol 5-Phosphate [mitochondrion] + ATP [mitochondrion] + 23.2005 prot_A0A140T8I9 [cytoplasm] -> ADP [mitochondrion] + H+ [mitochondrion] + Phosphatidylinositol 4,5-Bisphosphate [mitochondrion]
   Genes: Pi4ka

75. 1-Phosphatidylinositol 4-Kinase
   1-Phosphatidyl-1D-Myo-Inositol 5-Phosphate [mitochondrion] + ATP [mitochondrion] + 1.86613 prot_Q6PB48 [cytoplasm] -> ADP [mitochondrion] + H+ [mitochondrion] + Phosphatidylinositol 4,5-Bisphosphate [mitochondrion]
   Genes: Pi4kb

76. 1-Phosphatidylinositol-4-Phosphate 5-Kinase
   ATP [endoplasmic_reticulum] + 1-Phosphatidyl-1D-Myo-Inositol 3,5-Bisphosphate [endoplasmic_reticulum] + 653.757 prot_F6RJE8 [cytoplasm] -> ADP [endoplasmic_reticulum] + H+ [endoplasmic_reticulum] + 1-Phosphatidyl-1D-Myo-Inositol 3,4,5-Trisphosphate [endoplasmic_reticulum]
   Genes: Pip4k2a

77. Phosphatidylinositol-3,4,5-Trisphosphate 3-Phosphatase
   H2O [endoplasmic_reticulum] + 1-Phosphatidyl-1D-Myo-Inositol 3,4,5-Trisphosphate [endoplasmic_reticulum] + 0.00570986 prot_A0A1B0GS38 [cytoplasm] -> 1-Phosphatidyl-1D-Myo-Inositol 3,5-Bisphosphate [endoplasmic_reticulum] + Orthophosphate [endoplasmic_reticulum]
   Genes: Tpte

78. 1-Phosphatidylinositol-4-Phosphate 5-Kinase
   ATP [endoplasmic_reticulum] + 1-Phosphatidyl-1D-Myo-Inositol 3,5-Bisphosphate [endoplasmic_reticulum] + 1251.83 prot_Q3UJ95 [cytoplasm] -> ADP [endoplasmic_reticulum] + H+ [endoplasmic_reticulum] + 1-Phosphatidyl-1D-Myo-Inositol 3,4,5-Trisphosphate [endoplasmic_reticulum]
   Genes: Pip4k2b

79. 1-Phosphatidylinositol-4-Phosphate 5-Kinase
   ATP [endoplasmic_reticulum] + 1-Phosphatidyl-1D-Myo-Inositol 3,5-Bisphosphate [endoplasmic_reticulum] + 1252.28 prot_Q91XU3 [cytoplasm] -> ADP [endoplasmic_reticulum] + H+ [endoplasmic_reticulum] + 1-Phosphatidyl-1D-Myo-Inositol 3,4,5-Trisphosphate [endoplasmic_reticulum]
   Genes: Pip4k2c

80. Phosphatidylinositol-3,4,5-Trisphosphate 3-Phosphatase (reversible)
   1-Phosphatidyl-1D-Myo-Inositol 3,5-Bisphosphate [endoplasmic_reticulum] + Orthophosphate [endoplasmic_reticulum] + 0.138872 prot_A0A1B0GS38 [cytoplasm] -> H2O [endoplasmic_reticulum] + 1-Phosphatidyl-1D-Myo-Inositol 3,4,5-Trisphosphate [endoplasmic_reticulum]
   Genes: Tpte

Genes: Pigl, Pigb, Pigw, Pgap1, Pigm, Pigx, Pign, Pigv, Pigo, Pigf, Pigz, Pigg, Pigk, Gpaa1, Pigu, Pigs, Pigt, Mtmr3, Mtmr2, Pigc, Pigp, Pigh, Piga, Pigq, Dpm2, Pip4k2a, Pip4k2b, Pip4k2c, Oxsm, Tpte, Pi4ka, Pi4kb, Pik3c2a, Pik3c2b, Pik3c2g, Pld2, Pld1

Subsystem: Phosphatidylinositol phosphate metabolism